Cardiolipin Biosynthesis CL(18:2(9Z,11Z)/18:1(9Z)/18:1(9Z)/16:1(9Z)) (SMP0656280)

Organism: Rattus norvegicus
Category: Metabolite Pathway / Metabolic
Propagated by homology from SMP0216495

Summary:
Cardiolipin (CL) is an important component of the inner mitochondrial membrane where it constitutes about 20% of the total lipid composition. It is essential for the optimal function of numerous enzymes that are involved in mitochondrial energy metabolism (Wikipedia). Cardiolipin biosynthesis occurs mainly in the mitochondria, but there also exists an alternative synthesis route for CDP-diacylglycerol that takes place in the endoplasmic reticulum. This second route may supplement this pathway. All membrane-localized enzymes are coloured dark green in the image. First, dihydroxyacetone phosphate (or glycerone phosphate) from glycolysis is used by the cytosolic enzyme glycerol-3-phosphate dehydrogenase [NAD(+)] to synthesize sn-glycerol 3-phosphate. Second, the mitochondrial outer membrane enzyme glycerol-3-phosphate acyltransferase esterifies an acyl-group to the sn-1 position of sn-glycerol 3-phosphate to form 1-acyl-sn-glycerol 3-phosphate (lysophosphatidic acid or LPA). Third, the enzyme 1-acyl-sn-glycerol-3-phosphate acyltransferase converts LPA into phosphatidic acid (PA or 1,2-diacyl-sn-glycerol 3-phosphate) by esterifying an acyl-group to the sn-2 position of the glycerol backbone. PA is then transferred to the inner mitochondrial membrane to continue cardiolipin synthesis. Fourth, magnesium-dependent phosphatidate cytidylyltransferase catalyzes the conversion of PA into CDP-diacylglycerol. Fifth, CDP-diacylglycerol--glycerol-3-phosphate 3-phosphatidyltransferase synthesizes phosphatidylglycerophosphate (PGP). Sixth, phosphatidylglycerophosphatase and protein-tyrosine phosphatase dephosphorylates PGP to form phosphatidylglycerol (PG). Last, cardiolipin synthase catalyzes the synthesis of cardiolipin by transferring a phosphatidyl group from a second CDP-diacylglycerol to PG. It requires a divalent metal cation cofactor.

References:
PMID 15057822, PMID 22673903, PMID 15489334, PMID 15632090